Amino sugar and nucleotide sugar metabolism in Pseudoalteromonas haloplanktis (strain TAC 125)
Subsystem of Path2Models BMID000000141809, a genome-scale metabolic model of Pseudoalteromonas haloplanktis (strain TAC 125). It holds 32 reactions and 41 genes.
The model assigns no subsystems; reactions are grouped by the KEGG pathway of their KEGG reaction, so a group may be only a fragment of its pathway. Arrows are two-way because the pipeline did not curate directions.

1. UDP-glucose 4-epimerase, EC 5.1.3.2
   UDP-D-glucose(2-) <=> UDP-alpha-D-galactose  (intracellular)
   Genes: PSHAa0469 or MetaCyc_GJIU_474_MONOMER
   KEGG R00291

2. UDP-glucose:alpha-D-galactose-1-phosphate uridylyltransferase, EC 2.7.7.12
   alpha-D-galactose 1-phosphate(2-) + UDP-D-glucose(2-) <=> alpha-D-glucose 1-phosphate(2-) + UDP-alpha-D-galactose  (intracellular)
   Genes: PSHAa1770 or MetaCyc_GJIU_1806_MONOMER
   KEGG R00955

3. alpha-D-Glucose 1-phosphate 1,6-phosphomutase, EC 5.4.2.10, 5.4.2.2, 5.4.2.5, 5.4.2.6, 5.4.2.8
   alpha-D-glucose 6-phosphate(2-) <=> alpha-D-glucose 1-phosphate(2-)  (intracellular)
   Genes: PSHAa1634 or MetaCyc_GJIU_1667_MONOMER
   KEGG R00959

4. UTP:alpha-D-glucose-1-phosphate uridylyltransferase, EC 2.7.7.9
   H(+) + diphosphate(3-) + UDP-D-glucose(2-) <=> H(+) + UTP (3-) + alpha-D-glucose 1-phosphate(2-)  (intracellular)
   Genes: PSHAa0750 or MetaCyc_GJIU_759_MONOMER
   KEGG R00289

5. UTP:N-acetyl-alpha-D-glucosamine-1-phosphate uridylyltransferase, EC 2.7.7.23
   H(+) + diphosphate(3-) + UDP-N-acetyl-alpha-D-glucosamine(2-) <=> H(+) + UTP (3-) + N-acetyl-alpha-D-glucosamine 1-phosphate(2-)  (intracellular)
   Genes: PSHAa3006
   KEGG R00416

6. Acetyl-CoA:D-glucosamine-1-phosphate N-acetyltransferase, EC 2.3.1.157
   H(+) + CoA + N-acetyl-alpha-D-glucosamine 1-phosphate(2-) <=> acetyl-CoA(4-) + alpha-D-glucosamine 1-phosphate(1-)  (intracellular)
   Genes: PSHAa3006
   KEGG R05332

7. acetyl-CoA:D-glucosamine-6-phosphate N-acetyltransferase, EC 2.3.1.4
   H(+) + CoA + N-acetyl-D-glucosamine 6-phosphate <=> acetyl-CoA(4-) + 2-ammonio-2-deoxy-D-glucopyranose 6-phosphate(1-)  (intracellular)
   Genes: PSHAb0157
   KEGG R02058

8. L-glutamine:D-fructose-6-phosphate isomerase (deaminating), EC 2.6.1.16
   L-glutamine zwitterion + beta-D-fructofuranose 6-phosphate(2-) <=> 2-ammonio-2-deoxy-D-glucopyranose 6-phosphate(1-) + L-glutamate  (intracellular)
   Genes: PSHAa2994 or PSHAb0148 or PSHAb0168 or MetaCyc_GJIU_3045_MONOMER
   KEGG R00768

9. D-glucosamine-6-phosphate aminohydrolase (ketol isomerizing), EC 3.5.99.6
   H2O + 2-ammonio-2-deoxy-D-glucopyranose 6-phosphate(1-) <=> NH4(+) + beta-D-fructofuranose 6-phosphate(2-)  (intracellular)
   Genes: PSHAb0148 or PSHAb0168 or PSHAa2994 or MetaCyc_GJIU_3219_MONOMER
   KEGG R00765

10. alpha-D-Glucose 6-phosphate ketol-isomerase, EC 5.3.1.9
   beta-D-fructofuranose 6-phosphate(2-) <=> alpha-D-glucose 6-phosphate(2-)  (intracellular)
   Genes: PSHAa1139 or MetaCyc_GJIU_1172_MONOMER
   KEGG R02740

11. ATP:alpha-D-glucose 6-phosphotransferase, EC 2.7.1.1, 2.7.1.2
   H(+) + alpha-D-glucose 6-phosphate(2-) + ADP <=> ATP + alpha-D-glucose  (intracellular)
   Genes: PSHAa1364
   KEGG R01786

12. Polyphosphate:D-glucose 6-phosphotransferase, EC 2.7.1.63
   an oligophosphate + alpha-D-glucose <=> an oligophosphate + alpha-D-glucose 6-phosphate(2-)  (intracellular)
   Genes: PSHAa1364
   KEGG R02189

13. ATP:D-fructose 6-phosphotransferase, EC 2.7.1.1, 2.7.1.4
   H(+) + ADP + beta-D-fructofuranose 6-phosphate(2-) <=> beta-D-fructofuranose + ATP  (intracellular)
   Genes: PSHAb0209
   KEGG R00760, R00867

14. D-mannose-6-phosphate aldose-ketose-isomerase, EC 5.3.1.8
   beta-D-fructofuranose 6-phosphate(2-) <=> D-mannopyranose 6-phosphate(2-)  (intracellular)
   Genes: MetaCyc_GJIU_2972_MONOMER
   KEGG R00772, R01819

15. D-mannose 6-phosphate 1,6-phosphomutase, EC 5.4.2.8
   alpha-D-mannose 1-phosphate(2-) <=> D-mannopyranose 6-phosphate(2-)  (intracellular)
   Genes: MetaCyc_GJIU_880_MONOMER
   KEGG R01818

16. N-Acetyl-D-glucosamine-6-phosphate amidohydrolase, EC 3.5.1.25
   H2O + N-acetyl-D-glucosamine 6-phosphate <=> acetate + 2-ammonio-2-deoxy-D-glucopyranose 6-phosphate(1-)  (intracellular)
   Genes: PSHAb0157 or MetaCyc_GJIU_3227_MONOMER
   KEGG R02059

17. D-Glucosamine 1-phosphate 1,6-phosphomutase, EC 5.4.2.10, 5.4.2.2
   alpha-D-glucosamine 1-phosphate(1-) <=> 2-ammonio-2-deoxy-D-glucopyranose 6-phosphate(1-)  (intracellular)
   Genes: PSHAa0872
   KEGG R02060

18. UTP:alpha-D-galactose-1-phosphate uridylyltransferase, EC 2.7.7.10
   H(+) + diphosphate(3-) + UDP-alpha-D-galactose <=> H(+) + UTP (3-) + alpha-D-galactose 1-phosphate(2-)  (intracellular)
   Genes: PSHAa1770
   KEGG R00502

19. ATP:D-galactose 1-phosphotransferase, EC 2.7.1.6
   H(+) + alpha-D-galactose 1-phosphate(2-) + ADP <=> ATP + D-galactopyranose  (intracellular)
   Genes: PSHAa1769
   KEGG R01092

20. UDP-N-acetyl-D-glucosamine 2-epimerase, EC 3.2.1.-, 3.2.1.183, 5.1.3.14
   H2O + UDP-N-acetyl-alpha-D-glucosamine(2-) <=> H(+) + UDP + N-acetyl-alpha-D-mannosamine  (intracellular)
   Genes: PSHAa0466
   KEGG R00414

21. ATP:N-acyl-D-mannosamine 6-phosphotransferase, EC 2.7.1.59, 2.7.1.60
   H(+) + N-acetyl-D-mannosamine-6-phosphate + ADP <=> ATP + N-acetyl-alpha-D-mannosamine  (intracellular)
   Genes: PSHAb0149 or MetaCyc_GJIU_3220_MONOMER
   KEGG R02705

22. D-Mannitol:NAD+ 2-oxidoreductase, EC 4.1.3.3
   pyruvate + N-acetyl-alpha-D-mannosamine <=> N-acetylneuraminate  (intracellular)
   Genes: PSHAb0156
   KEGG R01811

23. UDP-N-acetyl-D-glucosamine 2-epimerase, EC 5.1.3.14
   UDP-N-acetyl-alpha-D-glucosamine(2-) <=> UDP-N-acetyl-alpha-D-mannosamine  (intracellular)
   Genes: PSHAa0466 or MetaCyc_GJIU_471_MONOMER
   KEGG R00420

24. Phosphoenolpyruvate:UDP-N-acetyl-D-glucosamine 1-carboxyvinyl-transferase, EC 2.5.1.7
   UDP-N-acetyl-alpha-D-glucosamine(2-) + phosphoenolpyruvate <=> UDP-N-acetyl-3-O-(1-carboxylatovinyl)-alpha-D-glucosamine + phosphate  (intracellular)
   Genes: PSHAa2538 or MetaCyc_GJIU_2593_MONOMER
   KEGG R00660

25. UDP-N-acetylmuramate:NADP+ oxidoreductase, EC 1.1.1.158
   H(+) + NADH(2-) + UDP-N-acetyl-3-O-(1-carboxylatovinyl)-alpha-D-glucosamine <=> UDP-N-acetyl-alpha-D-muramate + NAD(+)  (intracellular)
   Genes: PSHAa2914
   KEGG R03191

26. UDP-glucose:NAD+ 6-oxidoreductase, EC 1.1.1.22
   H2O + UDP-D-glucose(2-) + 2 NAD(+) <=> 3 H(+) + 2 NADH(2-) + UDP-alpha-D-glucuronate(3-)  (intracellular)
   Genes: PSHAa0444 or MetaCyc_GJIU_449_MONOMER
   KEGG R00286

27. UDP-N-acetylmuramate:NADP+ oxidoreductase, EC 1.1.1.158
   H(+) + UDP-N-acetyl-3-O-(1-carboxylatovinyl)-alpha-D-glucosamine + NADPH <=> NADP(+) + UDP-N-acetyl-alpha-D-muramate  (intracellular)
   Genes: PSHAa2914 or MetaCyc_GJIU_2966_MONOMER
   KEGG R03192

28. N-Acetyl-D-glucosamine 6-phosphate 2-epimerase, EC 5.1.3.9
   N-acetyl-D-glucosamine 6-phosphate <=> N-acetyl-D-mannosamine-6-phosphate  (intracellular)
   Genes: PSHAb0150 or MetaCyc_GJIU_3221_MONOMER
   KEGG R02087

29. chitobiose N-acetylglucosaminohydrolase, EC 3.2.1.52
   N,N'-diacetylchitobiose + H2O <=> 2 N-acetyl-D-glucosamine  (intracellular)
   Genes: PSHAb0065 or MetaCyc_GJIU_3139_MONOMER
   KEGG R00022, R06141

30. N-acetylmuramate 6-phosphate hydro-lyase (N-acetyl-D-glucosamine 6-phosphate forming), EC 4.2.1.126
   (R)-lactate + N-acetyl-D-glucosamine 6-phosphate <=> N-acetyl-beta-muramate 6-phosphate + H2O  (intracellular)
   KEGG R08555

31. GTP:alpha-D-mannose-1-phosphate guanylyltransferase, EC 2.7.7.13
   H(+) + GTP + alpha-D-mannose 1-phosphate(2-) <=> diphosphate(3-) + GDP-alpha-D-mannose  (intracellular)
   Genes: PSHAa2920 or MetaCyc_GJIU_2685_MONOMER
   KEGG R00885

32. GDP:D-mannose-1-phosphate guanylyltransferase, EC 2.7.7.22
   H(+) + GDP-alpha-D-mannose + phosphate <=> H(+) + GDP(2-) + alpha-D-mannose 1-phosphate(2-)  (intracellular)
   Genes: PSHAa2920 or MetaCyc_GJIU_2972_MONOMER
   KEGG R00883

Genes: PSHAa1139, MetaCyc_GJIU_1172_MONOMER, PSHAa1634, MetaCyc_GJIU_1667_MONOMER, PSHAa1364, PSHAa0750, MetaCyc_GJIU_759_MONOMER, PSHAa0444, MetaCyc_GJIU_449_MONOMER, PSHAb0209, PSHAa2920, MetaCyc_GJIU_2685_MONOMER, PSHAa0469, MetaCyc_GJIU_474_MONOMER, PSHAa1770, MetaCyc_GJIU_1806_MONOMER, PSHAa1769, PSHAa2994, PSHAb0148, PSHAb0168, MetaCyc_GJIU_3045_MONOMER, PSHAa3006, PSHAa0466, PSHAb0149, MetaCyc_GJIU_3220_MONOMER, MetaCyc_GJIU_3219_MONOMER, PSHAb0157, MetaCyc_GJIU_3227_MONOMER, PSHAa0872, MetaCyc_GJIU_471_MONOMER, PSHAa2538, MetaCyc_GJIU_2593_MONOMER, PSHAa2914, MetaCyc_GJIU_2966_MONOMER, PSHAb0150, MetaCyc_GJIU_3221_MONOMER, PSHAb0065, MetaCyc_GJIU_3139_MONOMER, PSHAb0156, MetaCyc_GJIU_2972_MONOMER, MetaCyc_GJIU_880_MONOMER